Reactions with no subsystem in Zea mays (part 58 of 94)
Subsystem of v1 (niazchebuet/mazie_CH), a genome-scale metabolic model of Zea mays. It holds 2256 reactions and 3193 genes.

reaction | equation | compartment | EC | gene rule | PMID
MR00769[d] | Malonyl-[Acyl-Carrier Protein] + Cis-Delta17-C36-Acps ⇌ CO2 + Holo-Acp-Synthases + Cis-Delta19-3-Oxo-C38-Acps |  Mesophyll cytosol | - | LOC100280787 or LOC100279707 or LOC100280787 or LOC103638222 or LOC100280787 or LOC542018 or LOC100280787 or GRMZM2G111677 or LOC100280787 or LOC100286138 or LOC100280787 or LOC100286138 or LOC100280787 or LOC100383498 or LOC100280787 or LOC100285592 or LOC100280787 or AC233893.1_FGP003 or LOC100280787 or LOC103640425 or LOC100280787 or LOC100501899 or LOC100280787 or LOC100191621 or LOC100280787 or LOC100283134 or LOC100280787 or LOC100280304 or LOC100280787 or LOC100279917 or LOC100280787 or LOC100382314 or LOC100280787 or LOC100382638 or LOC100280787 or LOC103630762 or LOC100280787 or LOC100192519 or LOC100280787 or LOC100274137 or LOC100280787 or LOC100285225 or LOC100280787 or LOC100501504 or LOC100280787 or LOC100191738 or LOC100280787 or LOC100272813 or LOC100280787 or LOC100283095 or LOC100280787 or LOC100280714 or LOC100280787 or LOC100193451 or LOC100280787 or LOC100283031 or LOC100280787 or LOC100191595 or LOC100280787 or LOC103633519 or LOC100280787 or LOC100281769 or LOC100280787 or LOC100286157 or LOC100280787 or LOC100284244 or LOC100280787 or LOC100281789 or LOC100279707 or LOC103638222 or LOC100279707 or LOC542018 or LOC100279707 or GRMZM2G111677 or LOC100279707 or LOC100286138 or LOC100279707 or LOC100286138 or LOC100279707 or LOC100383498 or LOC100279707 or LOC100285592 or LOC100279707 or AC233893.1_FGP003 or LOC100279707 or LOC103640425 or LOC100279707 or LOC100501899 or LOC100279707 or LOC100191621 or LOC100279707 or LOC100283134 or LOC100279707 or LOC100280304 or LOC100279707 or LOC100279917 or LOC100279707 or LOC100382314 or LOC100279707 or LOC100382638 or LOC100279707 or LOC103630762 or LOC100279707 or LOC100192519 or LOC100279707 or LOC100274137 or LOC100279707 or LOC100285225 or LOC100279707 or LOC100501504 or LOC100279707 or LOC100191738 or LOC100279707 or LOC100272813 or LOC100279707 or LOC100283095 or LOC100279707 or LOC100280714 or LOC100279707 or LOC100193451 or LOC100279707 or LOC100283031 or LOC100279707 or LOC100191595 or LOC100279707 or LOC103633519 or LOC100279707 or LOC100281769 or LOC100279707 or LOC100286157 or LOC100279707 or LOC100284244 or LOC100279707 or LOC100281789 or LOC103638222 or LOC542018 or LOC103638222 or GRMZM2G111677 or LOC103638222 or LOC100286138 or LOC103638222 or LOC100286138 or LOC103638222 or LOC100383498 or LOC103638222 or LOC100285592 or LOC103638222 or AC233893.1_FGP003 or LOC103638222 or LOC103640425 or LOC103638222 or LOC100501899 or LOC103638222 or LOC100191621 or LOC103638222 or LOC100283134 or LOC103638222 or LOC100280304 or LOC103638222 or LOC100279917 or LOC103638222 or LOC100382314 or LOC103638222 or LOC100382638 or LOC103638222 or LOC103630762 or LOC103638222 or LOC100192519 or LOC103638222 or LOC100274137 or LOC103638222 or LOC100285225 or LOC103638222 or LOC100501504 or LOC103638222 or LOC100191738 or LOC103638222 or LOC100272813 or LOC103638222 or LOC100283095 or LOC103638222 or LOC100280714 or LOC103638222 or LOC100193451 or LOC103638222 or LOC100283031 or LOC103638222 or LOC100191595 or LOC103638222 or LOC103633519 or LOC103638222 or LOC100281769 or LOC103638222 or LOC100286157 or LOC103638222 or LOC100284244 or LOC103638222 or LOC100281789 or LOC542018 or GRMZM2G111677 or LOC542018 or LOC100286138 or LOC542018 or LOC100286138 or LOC542018 or LOC100383498 or LOC542018 or LOC100285592 or LOC542018 or AC233893.1_FGP003 or LOC542018 or LOC103640425 or LOC542018 or LOC100501899 or LOC542018 or LOC100191621 or LOC542018 or LOC100283134 or LOC542018 or LOC100280304 or LOC542018 or LOC100279917 or LOC542018 or LOC100382314 or LOC542018 or LOC100382638 or LOC542018 or LOC103630762 or LOC542018 or LOC100192519 or LOC542018 or LOC100274137 or LOC542018 or LOC100285225 or LOC542018 or LOC100501504 or LOC542018 or LOC100191738 or LOC542018 or LOC100272813 or LOC542018 or LOC100283095 or LOC542018 or LOC100280714 or LOC542018 or LOC100193451 or LOC542018 or LOC100283031 or LOC542018 or LOC100191595 or LOC542018 or LOC103633519 or LOC542018 or LOC100281769 or LOC542018 or LOC100286157 or LOC542018 or LOC100284244 or LOC542018 or LOC100281789 or GRMZM2G111677 or LOC100286138 or GRMZM2G111677 or LOC100286138 or GRMZM2G111677 or LOC100383498 or GRMZM2G111677 or LOC100285592 or GRMZM2G111677 or AC233893.1_FGP003 or GRMZM2G111677 or LOC103640425 or GRMZM2G111677 or LOC100501899 or GRMZM2G111677 or LOC100191621 or GRMZM2G111677 or LOC100283134 or GRMZM2G111677 or LOC100280304 or GRMZM2G111677 or LOC100279917 or GRMZM2G111677 or LOC100382314 or GRMZM2G111677 or LOC100382638 or GRMZM2G111677 or LOC103630762 or GRMZM2G111677 or LOC100192519 or GRMZM2G111677 or LOC100274137 or GRMZM2G111677 or LOC100285225 or GRMZM2G111677 or LOC100501504 or GRMZM2G111677 or LOC100191738 or GRMZM2G111677 or LOC100272813 or GRMZM2G111677 or LOC100283095 or GRMZM2G111677 or LOC100280714 or GRMZM2G111677 or LOC100193451 or GRMZM2G111677 or LOC100283031 or GRMZM2G111677 or LOC100191595 or GRMZM2G111677 or LOC103633519 or GRMZM2G111677 or LOC100281769 or GRMZM2G111677 or LOC100286157 or GRMZM2G111677 or LOC100284244 or GRMZM2G111677 or LOC100281789 or LOC100286138 or LOC100286138 or LOC100286138 or LOC100383498 or LOC100286138 or LOC100285592 or LOC100286138 or AC233893.1_FGP003 or LOC100286138 or LOC103640425 or LOC100286138 or LOC100501899 or LOC100286138 or LOC100191621 or LOC100286138 or LOC100283134 or LOC100286138 or LOC100280304 or LOC100286138 or LOC100279917 or LOC100286138 or LOC100382314 or LOC100286138 or LOC100382638 or LOC100286138 or LOC103630762 or LOC100286138 or LOC100192519 or LOC100286138 or LOC100274137 or LOC100286138 or LOC100285225 or LOC100286138 or LOC100501504 or LOC100286138 or LOC100191738 or LOC100286138 or LOC100272813 or LOC100286138 or LOC100283095 or LOC100286138 or LOC100280714 or LOC100286138 or LOC100193451 or LOC100286138 or LOC100283031 or LOC100286138 or LOC100191595 or LOC100286138 or LOC103633519 or LOC100286138 or LOC100281769 or LOC100286138 or LOC100286157 or LOC100286138 or LOC100284244 or LOC100286138 or LOC100281789 or LOC100286138 or LOC100383498 or LOC100286138 or LOC100285592 or LOC100286138 or AC233893.1_FGP003 or LOC100286138 or LOC103640425 or LOC100286138 or LOC100501899 or LOC100286138 or LOC100191621 or LOC100286138 or LOC100283134 or LOC100286138 or LOC100280304 or LOC100286138 or LOC100279917 or LOC100286138 or LOC100382314 or LOC100286138 or LOC100382638 or LOC100286138 or LOC103630762 or LOC100286138 or LOC100192519 or LOC100286138 or LOC100274137 or LOC100286138 or LOC100285225 or LOC100286138 or LOC100501504 or LOC100286138 or LOC100191738 or LOC100286138 or LOC100272813 or LOC100286138 or LOC100283095 or LOC100286138 or LOC100280714 or LOC100286138 or LOC100193451 or LOC100286138 or LOC100283031 or LOC100286138 or LOC100191595 or LOC100286138 or LOC103633519 or LOC100286138 or LOC100281769 or LOC100286138 or LOC100286157 or LOC100286138 or LOC100284244 or LOC100286138 or LOC100281789 or LOC100383498 or LOC100285592 or LOC100383498 or AC233893.1_FGP003 or LOC100383498 or LOC103640425 or LOC100383498 or LOC100501899 or LOC100383498 or LOC100191621 or LOC100383498 or LOC100283134 or LOC100383498 or LOC100280304 or LOC100383498 or LOC100279917 or LOC100383498 or LOC100382314 or LOC100383498 or LOC100382638 or LOC100383498 or LOC103630762 or LOC100383498 or LOC100192519 or LOC100383498 or LOC100274137 or LOC100383498 or LOC100285225 or LOC100383498 or LOC100501504 or LOC100383498 or LOC100191738 or LOC100383498 or LOC100272813 or LOC100383498 or LOC100283095 or LOC100383498 or LOC100280714 or LOC100383498 or LOC100193451 or LOC100383498 or LOC100283031 or LOC100383498 or LOC100191595 or LOC100383498 or LOC103633519 or LOC100383498 or LOC100281769 or LOC100383498 or LOC100286157 or LOC100383498 or LOC100284244 or LOC100383498 or LOC100281789 or LOC100285592 or AC233893.1_FGP003 or LOC100285592 or LOC103640425 or LOC100285592 or LOC100501899 or LOC100285592 or LOC100191621 or LOC100285592 or LOC100283134 or LOC100285592 or LOC100280304 or LOC100285592 or LOC100279917 or LOC100285592 or LOC100382314 or LOC100285592 or LOC100382638 or LOC100285592 or LOC103630762 or LOC100285592 or LOC100192519 or LOC100285592 or LOC100274137 or LOC100285592 or LOC100285225 or LOC100285592 or LOC100501504 or LOC100285592 or LOC100191738 or LOC100285592 or LOC100272813 or LOC100285592 or LOC100283095 or LOC100285592 or LOC100280714 or LOC100285592 or LOC100193451 or LOC100285592 or LOC100283031 or LOC100285592 or LOC100191595 or LOC100285592 or LOC103633519 or LOC100285592 or LOC100281769 or LOC100285592 or LOC100286157 or LOC100285592 or LOC100284244 or LOC100285592 or LOC100281789 or AC233893.1_FGP003 or LOC103640425 or AC233893.1_FGP003 or LOC100501899 or AC233893.1_FGP003 or LOC100191621 or AC233893.1_FGP003 or LOC100283134 or AC233893.1_FGP003 or LOC100280304 or AC233893.1_FGP003 or LOC100279917 or AC233893.1_FGP003 or LOC100382314 or AC233893.1_FGP003 or LOC100382638 or AC233893.1_FGP003 or LOC103630762 or AC233893.1_FGP003 or LOC100192519 or AC233893.1_FGP003 or LOC100274137 or AC233893.1_FGP003 or LOC100285225 or AC233893.1_FGP003 or LOC100501504 or AC233893.1_FGP003 or LOC100191738 or AC233893.1_FGP003 or LOC100272813 or AC233893.1_FGP003 or LOC100283095 or AC233893.1_FGP003 or LOC100280714 or AC233893.1_FGP003 or LOC100193451 or AC233893.1_FGP003 or LOC100283031 or AC233893.1_FGP003 or LOC100191595 or AC233893.1_FGP003 or LOC103633519 or AC233893.1_FGP003 or LOC100281769 or AC233893.1_FGP003 or LOC100286157 or AC233893.1_FGP003 or LOC100284244 or AC233893.1_FGP003 or LOC100281789 or LOC103640425 or LOC100501899 or LOC103640425 or LOC100191621 or LOC103640425 or LOC100283134 or LOC103640425 or LOC100280304 or LOC103640425 or LOC100279917 or LOC103640425 or LOC100382314 or LOC103640425 or LOC100382638 or LOC103640425 or LOC103630762 or LOC103640425 or LOC100192519 or LOC103640425 or LOC100274137 or LOC103640425 or LOC100285225 or LOC103640425 or LOC100501504 or LOC103640425 or LOC100191738 or LOC103640425 or LOC100272813 or LOC103640425 or LOC100283095 or LOC103640425 or LOC100280714 or LOC103640425 or LOC100193451 or LOC103640425 or LOC100283031 or LOC103640425 or LOC100191595 or LOC103640425 or LOC103633519 or LOC103640425 or LOC100281769 or LOC103640425 or LOC100286157 or LOC103640425 or LOC100284244 or LOC103640425 or LOC100281789 or LOC100501899 or LOC100191621 or LOC100501899 or LOC100283134 or LOC100501899 or LOC100280304 or LOC100501899 or LOC100279917 or LOC100501899 or LOC100382314 or LOC100501899 or LOC100382638 or LOC100501899 or LOC103630762 or LOC100501899 or LOC100192519 or LOC100501899 or LOC100274137 or LOC100501899 or LOC100285225 or LOC100501899 or LOC100501504 or LOC100501899 or LOC100191738 or LOC100501899 or LOC100272813 or LOC100501899 or LOC100283095 or LOC100501899 or LOC100280714 or LOC100501899 or LOC100193451 or LOC100501899 or LOC100283031 or LOC100501899 or LOC100191595 or LOC100501899 or LOC103633519 or LOC100501899 or LOC100281769 or LOC100501899 or LOC100286157 or LOC100501899 or LOC100284244 or LOC100501899 or LOC100281789 or LOC100191621 or LOC100283134 or LOC100191621 or LOC100280304 or LOC100191621 or LOC100279917 or LOC100191621 or LOC100382314 or LOC100191621 or LOC100382638 or LOC100191621 or LOC103630762 or LOC100191621 or LOC100192519 or LOC100191621 or LOC100274137 or LOC100191621 or LOC100285225 or LOC100191621 or LOC100501504 or LOC100191621 or LOC100191738 or LOC100191621 or LOC100272813 or LOC100191621 or LOC100283095 or LOC100191621 or LOC100280714 or LOC100191621 or LOC100193451 or LOC100191621 or LOC100283031 or LOC100191621 or LOC100191595 or LOC100191621 or LOC103633519 or LOC100191621 or LOC100281769 or LOC100191621 or LOC100286157 or LOC100191621 or LOC100284244 or LOC100191621 or LOC100281789 or LOC100283134 or LOC100280304 or LOC100283134 or LOC100279917 or LOC100283134 or LOC100382314 or LOC100283134 or LOC100382638 or LOC100283134 or LOC103630762 or LOC100283134 or LOC100192519 or LOC100283134 or LOC100274137 or LOC100283134 or LOC100285225 or LOC100283134 or LOC100501504 or LOC100283134 or LOC100191738 or LOC100283134 or LOC100272813 or LOC100283134 or LOC100283095 or LOC100283134 or LOC100280714 or LOC100283134 or LOC100193451 or LOC100283134 or LOC100283031 or LOC100283134 or LOC100191595 or LOC100283134 or LOC103633519 or LOC100283134 or LOC100281769 or LOC100283134 or LOC100286157 or LOC100283134 or LOC100284244 or LOC100283134 or LOC100281789 or LOC100280304 or LOC100279917 or LOC100280304 or LOC100382314 or LOC100280304 or LOC100382638 or LOC100280304 or LOC103630762 or LOC100280304 or LOC100192519 or LOC100280304 or LOC100274137 or LOC100280304 or LOC100285225 or LOC100280304 or LOC100501504 or LOC100280304 or LOC100191738 or LOC100280304 or LOC100272813 or LOC100280304 or LOC100283095 or LOC100280304 or LOC100280714 or LOC100280304 or LOC100193451 or LOC100280304 or LOC100283031 or LOC100280304 or LOC100191595 or LOC100280304 or LOC103633519 or LOC100280304 or LOC100281769 or LOC100280304 or LOC100286157 or LOC100280304 or LOC100284244 or LOC100280304 or LOC100281789 or LOC100279917 or LOC100382314 or LOC100279917 or LOC100382638 or LOC100279917 or LOC103630762 or LOC100279917 or LOC100192519 or LOC100279917 or LOC100274137 or LOC100279917 or LOC100285225 or LOC100279917 or LOC100501504 or LOC100279917 or LOC100191738 or LOC100279917 or LOC100272813 or LOC100279917 or LOC100283095 or LOC100279917 or LOC100280714 or LOC100279917 or LOC100193451 or LOC100279917 or LOC100283031 or LOC100279917 or LOC100191595 or LOC100279917 or LOC103633519 or LOC100279917 or LOC100281769 or LOC100279917 or LOC100286157 or LOC100279917 or LOC100284244 or LOC100279917 or LOC100281789 or LOC100382314 or LOC100382638 or LOC100382314 or LOC103630762 or LOC100382314 or LOC100192519 or LOC100382314 or LOC100274137 or LOC100382314 or LOC100285225 or LOC100382314 or LOC100501504 or LOC100382314 or LOC100191738 or LOC100382314 or LOC100272813 or LOC100382314 or LOC100283095 or LOC100382314 or LOC100280714 or LOC100382314 or LOC100193451 or LOC100382314 or LOC100283031 or LOC100382314 or LOC100191595 or LOC100382314 or LOC103633519 or LOC100382314 or LOC100281769 or LOC100382314 or LOC100286157 or LOC100382314 or LOC100284244 or LOC100382314 or LOC100281789 or LOC100382638 or LOC103630762 or LOC100382638 or LOC100192519 or LOC100382638 or LOC100274137 or LOC100382638 or LOC100285225 or LOC100382638 or LOC100501504 or LOC100382638 or LOC100191738 or LOC100382638 or LOC100272813 or LOC100382638 or LOC100283095 or LOC100382638 or LOC100280714 or LOC100382638 or LOC100193451 or LOC100382638 or LOC100283031 or LOC100382638 or LOC100191595 or LOC100382638 or LOC103633519 or LOC100382638 or LOC100281769 or LOC100382638 or LOC100286157 or LOC100382638 or LOC100284244 or LOC100382638 or LOC100281789 or LOC103630762 or LOC100192519 or LOC103630762 or LOC100274137 or LOC103630762 or LOC100285225 or LOC103630762 or LOC100501504 or LOC103630762 or LOC100191738 or LOC103630762 or LOC100272813 or LOC103630762 or LOC100283095 or LOC103630762 or LOC100280714 or LOC103630762 or LOC100193451 or LOC103630762 or LOC100283031 or LOC103630762 or LOC100191595 or LOC103630762 or LOC103633519 or LOC103630762 or LOC100281769 or LOC103630762 or LOC100286157 or LOC103630762 or LOC100284244 or LOC103630762 or LOC100281789 or LOC100192519 or LOC100274137 or LOC100192519 or LOC100285225 or LOC100192519 or LOC100501504 or LOC100192519 or LOC100191738 or LOC100192519 or LOC100272813 or LOC100192519 or LOC100283095 or LOC100192519 or LOC100280714 or LOC100192519 or LOC100193451 or LOC100192519 or LOC100283031 or LOC100192519 or LOC100191595 or LOC100192519 or LOC103633519 or LOC100192519 or LOC100281769 or LOC100192519 or LOC100286157 or LOC100192519 or LOC100284244 or LOC100192519 or LOC100281789 or LOC100274137 or LOC100285225 or LOC100274137 or LOC100501504 or LOC100274137 or LOC100191738 or LOC100274137 or LOC100272813 or LOC100274137 or LOC100283095 or LOC100274137 or LOC100280714 or LOC100274137 or LOC100193451 or LOC100274137 or LOC100283031 or LOC100274137 or LOC100191595 or LOC100274137 or LOC103633519 or LOC100274137 or LOC100281769 or LOC100274137 or LOC100286157 or LOC100274137 or LOC100284244 or LOC100274137 or LOC100281789 or LOC100285225 or LOC100501504 or LOC100285225 or LOC100191738 or LOC100285225 or LOC100272813 or LOC100285225 or LOC100283095 or LOC100285225 or LOC100280714 or LOC100285225 or LOC100193451 or LOC100285225 or LOC100283031 or LOC100285225 or LOC100191595 or LOC100285225 or LOC103633519 or LOC100285225 or LOC100281769 or LOC100285225 or LOC100286157 or LOC100285225 or LOC100284244 or LOC100285225 or LOC100281789 or LOC100501504 or LOC100191738 or LOC100501504 or LOC100272813 or LOC100501504 or LOC100283095 or LOC100501504 or LOC100280714 or LOC100501504 or LOC100193451 or LOC100501504 or LOC100283031 or LOC100501504 or LOC100191595 or LOC100501504 or LOC103633519 or LOC100501504 or LOC100281769 or LOC100501504 or LOC100286157 or LOC100501504 or LOC100284244 or LOC100501504 or LOC100281789 or LOC100191738 or LOC100272813 or LOC100191738 or LOC100283095 or LOC100191738 or LOC100280714 or LOC100191738 or LOC100193451 or LOC100191738 or LOC100283031 or LOC100191738 or LOC100191595 or LOC100191738 or LOC103633519 or LOC100191738 or LOC100281769 or LOC100191738 or LOC100286157 or LOC100191738 or LOC100284244 or LOC100191738 or LOC100281789 or LOC100272813 or LOC100283095 or LOC100272813 or LOC100280714 or LOC100272813 or LOC100193451 or LOC100272813 or LOC100283031 or LOC100272813 or LOC100191595 or LOC100272813 or LOC103633519 or LOC100272813 or LOC100281769 or LOC100272813 or LOC100286157 or LOC100272813 or LOC100284244 or LOC100272813 or LOC100281789 or LOC100283095 or LOC100280714 or LOC100283095 or LOC100193451 or LOC100283095 or LOC100283031 or LOC100283095 or LOC100191595 or LOC100283095 or LOC103633519 or LOC100283095 or LOC100281769 or LOC100283095 or LOC100286157 or LOC100283095 or LOC100284244 or LOC100283095 or LOC100281789 or LOC100280714 or LOC100193451 or LOC100280714 or LOC100283031 or LOC100280714 or LOC100191595 or LOC100280714 or LOC103633519 or LOC100280714 or LOC100281769 or LOC100280714 or LOC100286157 or LOC100280714 or LOC100284244 or LOC100280714 or LOC100281789 or LOC100193451 or LOC100283031 or LOC100193451 or LOC100191595 or LOC100193451 or LOC103633519 or LOC100193451 or LOC100281769 or LOC100193451 or LOC100286157 or LOC100193451 or LOC100284244 or LOC100193451 or LOC100281789 or LOC100283031 or LOC100191595 or LOC100283031 or LOC103633519 or LOC100283031 or LOC100281769 or LOC100283031 or LOC100286157 or LOC100283031 or LOC100284244 or LOC100283031 or LOC100281789 or LOC100191595 or LOC103633519 or LOC100191595 or LOC100281769 or LOC100191595 or LOC100286157 or LOC100191595 or LOC100284244 or LOC100191595 or LOC100281789 or LOC103633519 or LOC100281769 or LOC103633519 or LOC100286157 or LOC103633519 or LOC100284244 or LOC103633519 or LOC100281789 or LOC100281769 or LOC100286157 or LOC100281769 or LOC100284244 or LOC100281769 or LOC100281789 or LOC100286157 or LOC100284244 or LOC100286157 or LOC100281789 or LOC100284244 or LOC100281789 | -
MR00771[d] | NADPH + Cis-Delta19-3-Oxo-C38-Acps ⇌ NADP + Cis-Delta19-3-Hydroxyc38-Acps |  Mesophyll cytosol | - | LOC100273168 or LOC100272980 or LOC100273168 or LOC100272980 or LOC100273168 or LOC100274506 or LOC100273168 or LOC103646607 or LOC100272980 or LOC100272980 or LOC100272980 or LOC100274506 or LOC100272980 or LOC103646607 or LOC100272980 or LOC100274506 or LOC100272980 or LOC103646607 or LOC100274506 or LOC103646607 | -